Anaplerotic Reactions in an organism or community that the file does not name
Subsystem of B_fragilis (behzadk/ParaGEM), a genome-scale metabolic model of an organism or community that the file does not name. It holds 4 reactions and 4 genes.
The model file names no subsystems; reactions are grouped by the subsystem or pathway that their identifiers have in BiGG, VMH, KEGG or MetaCyc, so a group may be only a fragment of its pathway.

1. Malic enzyme (NADP), EC 1.1.1.40
   L-Malate + NADP+ → CO2 + NADPH + Pyruvate  (cytosol)
   Genes: CAH09099_1

2. Inorganic diphosphatase, EC 3.6.1.1
   H2O + Diphosphate → H+ + 2 Phosphate  (cytosol)
   Genes: CAH06443_1 or CAH08368_1

3. Inorganic triphosphatase, EC 3.6.1.25
   H2O + Inorganic triphosphate → H+ + Phosphate + Diphosphate  (cytosol)
   Genes: CAH06443_1 or CAH08368_1

4. Phosphoenolpyruvate carboxykinase, EC 4.1.1.49
   ATP + Oxaloacetate → ADP + CO2 + Phosphoenolpyruvate  (cytosol)
   Genes: CAH09915_1